# Cardiolipin Biosynthesis CL(18:1(11Z)/22:5(4Z,7Z,10Z,13Z,16Z)/22:5(4Z,7Z,10Z,13Z,16Z)/18:1(9Z)) (SMP0078982, PW079998)

Organism: Bos taurus
Category: Metabolic

## Reactions and transport
1. NADH + Dihydroxyacetone phosphate + Hydrogen Ion => NAD + Glycerol 3-phosphate; enzyme: Glycerol-3-phosphate dehydrogenase [NAD(+)], cytoplasmic (GPD1)
2. Glycerol 3-phosphate + cis-Vaccenoyl-CoA => Coenzyme A + LPA(18:1(11Z)/0:0); enzyme: Dihydroxyacetone phosphate acyltransferase (GNPAT)
3. Osbondoyl-CoA + LPA(18:1(11Z)/0:0) => Coenzyme A + PA(18:1(11Z)/22:5(4Z,7Z,10Z,13Z,16Z)); enzyme: 1-acyl-sn-glycerol-3-phosphate acyltransferase delta (AGPAT4)
4. Transport: PA(18:1(11Z)/22:5(4Z,7Z,10Z,13Z,16Z)) [Mitochondrial Outer Membrane] => PA(18:1(11Z)/22:5(4Z,7Z,10Z,13Z,16Z)) [Mitochondrial Inner Membrane]
5. Cytidine triphosphate + PA(18:1(11Z)/22:5(4Z,7Z,10Z,13Z,16Z)) => CDP-DG(18:1(11Z)/22:5(4Z,7Z,10Z,13Z,16Z)) + Pyrophosphate; enzyme: Phosphatidate cytidylyltransferase 2 (CDS2); EC 2.7.7.41
6. CDP-DG(18:1(11Z)/22:5(4Z,7Z,10Z,13Z,16Z)) + Glycerol 3-phosphate => Cytidine monophosphate + PGP(18:1(11Z)/22:5(4Z,7Z,10Z,13Z,16Z)); enzyme: CDP-diacylglycerol--glycerol-3-phosphate 3-phosphatidyltransferase, mitochondrial (PGS1); EC 2.7.8.5
7. Water + PGP(18:1(11Z)/22:5(4Z,7Z,10Z,13Z,16Z)) => PG(18:1(11Z)/22:5(4Z,7Z,10Z,13Z,16Z)) + Phosphate; enzyme: Protein tyrosine phosphatase, mitochondrial 1 (PTPMT1)
8. PG(18:1(11Z)/22:5(4Z,7Z,10Z,13Z,16Z)) + CDP-DG(22:5(4Z,7Z,10Z,13Z,16Z)/18:1(9Z)) => Cytidine monophosphate + CL(18:1(11Z)/22:5(4Z,7Z,10Z,13Z,16Z)/22:5(4Z,7Z,10Z,13Z,16Z)/18:1(9Z)); enzyme: CRLS1 protein (CRLS1)

## Linked pathways
Glycolysis via Dihydroxyacetone phosphate

## Proteins
Glycerol-3-phosphate dehydrogenase [NAD(+)], cytoplasmic (GPD1, Q5EA88); Phosphatidate cytidylyltransferase 2 (CDS2, A0JNC1); Dihydroxyacetone phosphate acyltransferase (GNPAT, A4IF87); CDP-diacylglycerol--glycerol-3-phosphate 3-phosphatidyltransferase, mitochondrial (PGS1, Q2KJ28); CRLS1 protein (CRLS1, A5PJS7); Protein tyrosine phosphatase, mitochondrial 1 (PTPMT1, Q2NKZ7); 1-acyl-sn-glycerol-3-phosphate acyltransferase delta (AGPAT4, Q5E9R2)

## Metabolites
CDP-DG(18:1(11Z)/22:5(4Z,7Z,10Z,13Z,16Z)); CDP-DG(22:5(4Z,7Z,10Z,13Z,16Z)/18:1(9Z)); CL(18:1(11Z)/22:5(4Z,7Z,10Z,13Z,16Z)/22:5(4Z,7Z,10Z,13Z,16Z)/18:1(9Z)); Coenzyme A; Cytidine monophosphate; Cytidine triphosphate; Dihydroxyacetone phosphate; Glycerol 3-phosphate; Hydrogen Ion; LPA(18:1(11Z)/0:0); NAD; NADH; Osbondoyl-CoA; PA(18:1(11Z)/22:5(4Z,7Z,10Z,13Z,16Z)); PG(18:1(11Z)/22:5(4Z,7Z,10Z,13Z,16Z)); PGP(18:1(11Z)/22:5(4Z,7Z,10Z,13Z,16Z)); Phosphate; Pyrophosphate; Water; cis-Vaccenoyl-CoA

## Description
Cardiolipin (CL) is an important component of the inner mitochondrial membrane where it constitutes about 20% of the total lipid composition. It is essential for the optimal function of numerous enzymes that are involved in mitochondrial energy metabolism. (Wikipedia) Cardiolipin biosynthesis occurs mainly in the mitochondria, but there also exists an alternative synthesis route for CDP-diacylglycerol that takes place in the endoplasmic reticulum. This second route may supplement this pathway. All membrane-localized enzymes are coloured dark green in the image. First, dihydroxyacetone phosphate (or glycerone phosphate) from glycolysis is used by the cytosolic enzyme glycerol-3-phosphate dehydrogenase [NAD(+)] to synthesize sn-glycerol 3-phosphate. Second, the mitochondrial outer membrane enzyme glycerol-3-phosphate acyltransferase esterifies an acyl-group to the sn-1 position of sn-glycerol 3-phosphate to form 1-acyl-sn-glycerol 3-phosphate (lysophosphatidic acid or LPA). Third, the enzyme 1-acyl-sn-glycerol-3-phosphate acyltransferase converts LPA into phosphatidic acid (PA or 1,2-diacyl-sn-glycerol 3-phosphate) by esterifying an acyl-group to the sn-2 position of the glycerol backbone. PA is then transferred to the inner mitochondrial membrane to continue cardiolipin synthesis. Fourth, magnesium-dependent phosphatidate cytidylyltransferase catalyzes the conversion of PA into CDP-diacylglycerol. Fifth, CDP-diacylglycerol--glycerol-3-phosphate 3-phosphatidyltransferase synthesizes phosphatidylglycerophosphate (PGP). Sixth, phosphatidylglycerophosphatase and protein-tyrosine phosphatase dephosphorylates PGP to form phosphatidylglycerol (PG). Last, cardiolipin synthase catalyzes the synthesis of cardiolipin by transferring a phosphatidyl group from a second CDP-diacylglycerol to PG. It requires a divalent metal cation cofactor.